Pentose phosphate pathway in Carboxydothermus hydrogenoformans
Subsystem of Carboxydothermus hydrogenoformans Z-2901 (ModelSEED/ProjectNotebooks), a genome-scale metabolic model of Carboxydothermus hydrogenoformans. It holds 8 reactions and 8 genes.
The model file names no subsystems; reactions are grouped by the subsystem or pathway that their identifiers have in BiGG, VMH, KEGG or MetaCyc, so a group may be only a fragment of its pathway.

- Ribose 1-phosphate <-> ribose-5-phosphate in the cytosol. D-Ribose 1,5-phosphomutase (EC 5.4.2.2, 5.4.2.7), encoded by peg_1583.
- ATP + ribose-5-phosphate <-> PRPP + AMP in the cytosol. ATP:D-ribose-5-phosphate pyrophosphotransferase (EC 2.7.6.1), encoded by peg_1012.
- ribose-5-phosphate <-> D-Ribulose5-phosphate in the cytosol. D-Ribose-5-phosphate ketol-isomerase (EC 5.3.1.6), encoded by peg_1886.
- D-Ribulose5-phosphate <-> D-Xylulose5-phosphate in the cytosol. D-Ribulose-5-phosphate 3-epimerase (EC 5.1.3.1), encoded by peg_28.
- Sedoheptulose7-phosphate + Glyceraldehyde3-phosphate <-> D-Xylulose5-phosphate + ribose-5-phosphate in the cytosol. Sedoheptulose-7-phosphate:D-glyceraldehyde-3-phosphate (EC 2.2.1.1), encoded by peg_947 and peg_948.
- deoxyribose-1-phosphate <-> deoxyribose-5-phosphate in the cytosol. 2-Deoxy-D-ribose 1-phosphate 1,5-phosphomutase (EC 5.4.2.7), encoded by peg_1583.
- deoxyribose-5-phosphate <-> Glyceraldehyde3-phosphate + Acetaldehyde in the cytosol. 2-Deoxy-D-ribose-5-phosphate acetaldehyde-lyase (EC 4.1.2.4), encoded by peg_1538.
- Sedoheptulose7-phosphate + Glyceraldehyde3-phosphate <-> D-Erythrose4-phosphate + D-fructose-6-phosphate in the cytosol. Sedoheptulose-7-phosphate:D-glyceraldehyde-3-phosphate (EC 2.2.1.2), encoded by peg_817.

Genes: peg_1538, peg_1012, peg_1886, peg_1583, peg_947, peg_948, peg_28, peg_817